A KEGG organism pathway
Organism: Lactiplantibacillus plantarum subsp. plantarum P-8 (Prokaryotes > Bacteria > Bacilli > Lactiplantibacillus)
Derived from the reference map by orthology, which does not show that the pathway is active here.

Reaction sequence 1
Step 1: 5-Phospho-alpha-D-ribose 1-diphosphate + L-Glutamine => 5-Phosphoribosylamine. 5-Phosphoribosylamine + Diphosphate + L-Glutamate <=> L-Glutamine + 5-Phospho-alpha-D-ribose 1-diphosphate + H2O (R01072, EC 2.4.2.14). Catalysed by amidophosphoribosyltransferase: LBP_cg2228.
Step 2: 5-Phosphoribosylamine => 5'-Phosphoribosylglycinamide. ATP + 5-Phosphoribosylamine + Glycine <=> ADP + Orthophosphate + 5'-Phosphoribosylglycinamide (R04144, EC 6.3.4.13). Catalysed by phosphoribosylamine---glycine ligase: LBP_cg2224.
Step 3: 5'-Phosphoribosylglycinamide => 5'-Phosphoribosyl-N-formylglycinamide. 10-Formyltetrahydrofolate + 5'-Phosphoribosylglycinamide <=> Tetrahydrofolate + 5'-Phosphoribosyl-N-formylglycinamide (R04325, EC 2.1.2.2). Catalysed by phosphoribosylglycinamide formyltransferase 1: LBP_cg2226.
Step 4: 5'-Phosphoribosyl-N-formylglycinamide => 2-(Formamido)-N1-(5'-phosphoribosyl)acetamidine. ATP + 5'-Phosphoribosyl-N-formylglycinamide + L-Glutamine + H2O <=> ADP + Orthophosphate + 2-(Formamido)-N1-(5'-phosphoribosyl)acetamidine + L-Glutamate (R04463, EC 6.3.5.3). Catalysed by phosphoribosylformylglycinamidine synthase subunit PurS: LBP_cg2231; phosphoribosylformylglycinamidine synthase subunit PurQ / glutaminase: LBP_cg2230; phosphoribosylformylglycinamidine synthase subunit PurL: LBP_cg2229.
Step 5: 2-(Formamido)-N1-(5'-phosphoribosyl)acetamidine => Aminoimidazole ribotide. ATP + 2-(Formamido)-N1-(5'-phosphoribosyl)acetamidine <=> ADP + Orthophosphate + Aminoimidazole ribotide (R04208, EC 6.3.3.1). Catalysed by phosphoribosylformylglycinamidine cyclo-ligase: LBP_cg2227.
Step 6: Aminoimidazole ribotide => 5-Carboxyamino-1-(5-phospho-D-ribosyl)imidazole. ATP + Aminoimidazole ribotide + HCO3- <=> ADP + Orthophosphate + 5-Carboxyamino-1-(5-phospho-D-ribosyl)imidazole (R07404, EC 6.3.4.18). Catalysed by 5-(carboxyamino)imidazole ribonucleotide synthase: LBP_cg0905, LBP_cg2233.
Step 7: 5-Carboxyamino-1-(5-phospho-D-ribosyl)imidazole <=> 1-(5-Phospho-D-ribosyl)-5-amino-4-imidazolecarboxylate (R07405, EC 5.4.99.18). Catalysed by 5-(carboxyamino)imidazole ribonucleotide mutase: LBP_cg2234.
Step 8: 1-(5-Phospho-D-ribosyl)-5-amino-4-imidazolecarboxylate <=> 1-(5'-Phosphoribosyl)-5-amino-4-(N-succinocarboxamide)-imidazole. ATP + 1-(5-Phospho-D-ribosyl)-5-amino-4-imidazolecarboxylate + L-Aspartate <=> ADP + Orthophosphate + 1-(5'-Phosphoribosyl)-5-amino-4-(N-succinocarboxamide)-imidazole (R04591, EC 6.3.2.6). Catalysed by phosphoribosylaminoimidazole-succinocarboxamide synthase: LBP_cg2232.
Step 9: 1-(5'-Phosphoribosyl)-5-amino-4-(N-succinocarboxamide)-imidazole <=> 1-(5'-Phosphoribosyl)-5-amino-4-imidazolecarboxamide. 1-(5'-Phosphoribosyl)-5-amino-4-(N-succinocarboxamide)-imidazole <=> Fumarate + 1-(5'-Phosphoribosyl)-5-amino-4-imidazolecarboxamide (R04559, EC 4.3.2.2). Catalysed by adenylosuccinate lyase: LBP_cg2668.
Step 10: 1-(5'-Phosphoribosyl)-5-amino-4-imidazolecarboxamide => 1-(5'-Phosphoribosyl)-5-formamido-4-imidazolecarboxamide. 10-Formyltetrahydrofolate + 1-(5'-Phosphoribosyl)-5-amino-4-imidazolecarboxamide <=> Tetrahydrofolate + 1-(5'-Phosphoribosyl)-5-formamido-4-imidazolecarboxamide (R04560, EC 2.1.2.3). Catalysed by phosphoribosylaminoimidazolecarboxamide formyltransferase / IMP cyclohydrolase: LBP_cg2225.
Step 11: 1-(5'-Phosphoribosyl)-5-formamido-4-imidazolecarboxamide <=> IMP. IMP + H2O <=> 1-(5'-Phosphoribosyl)-5-formamido-4-imidazolecarboxamide (R01127, EC 3.5.4.10). Catalysed by phosphoribosylaminoimidazolecarboxamide formyltransferase / IMP cyclohydrolase: LBP_cg2225.

Reaction sequence 2
Step 1: IMP => Xanthosine 5'-phosphate. IMP + NAD+ + H2O <=> Xanthosine 5'-phosphate + NADH + H+ (R01130, EC 1.1.1.205). Catalysed by IMP dehydrogenase: LBP_cg2598.
Step 2: Xanthosine 5'-phosphate => GMP. ATP + Xanthosine 5'-phosphate + Ammonia <=> AMP + Diphosphate + GMP (R01230, EC 6.3.5.2). Catalysed by GMP synthase (glutamine-hydrolysing): LBP_cg0696. Alternatively: ATP + Xanthosine 5'-phosphate + L-Glutamine + H2O <=> AMP + Diphosphate + GMP + L-Glutamate (R01231, EC 6.3.5.2). Catalysed by GMP synthase (glutamine-hydrolysing): LBP_cg0696.
Step 3: GMP <=> GDP. ATP + GMP <=> ADP + GDP (R00332, EC 2.7.4.8). Catalysed by guanylate kinase: LBP_cg0658, LBP_cg1228.
Step 4: GDP <=> GTP. ATP + GDP <=> ADP + GTP (R00330, EC 2.7.4.6). Catalysed by nucleoside-diphosphate kinase: LBP_cg0215.

Reaction sequence 3
Step 1: IMP => N6-(1,2-Dicarboxyethyl)-AMP. GTP + IMP + L-Aspartate <=> GDP + Orthophosphate + N6-(1,2-Dicarboxyethyl)-AMP (R01135, EC 6.3.4.4). Catalysed by adenylosuccinate synthase: LBP_cg2669.
Step 2: N6-(1,2-Dicarboxyethyl)-AMP => AMP. N6-(1,2-Dicarboxyethyl)-AMP <=> Fumarate + AMP (R01083, EC 4.3.2.2). Catalysed by adenylosuccinate lyase: LBP_cg2668.
Step 3: AMP <=> ADP. ATP + AMP <=> 2 ADP (R00127, EC 2.7.4.3). Catalysed by adenylate kinase: LBP_cg0832.
Step 4: ADP <=> ATP. ATP + NDP <=> ADP + Nucleoside triphosphate (R00331, EC 2.7.4.6). Catalysed by nucleoside-diphosphate kinase: LBP_cg0215.

Reaction sequence 4
Step 1: ADP => dADP. dADP + Thioredoxin disulfide + H2O <=> Thioredoxin + ADP (R02017, EC 1.17.4.1). Catalysed by ribonucleoside-diphosphate reductase alpha chain: LBP_cg0508; ribonucleoside-diphosphate reductase beta chain: LBP_cg0507.
Step 2: dADP <=> dATP. ATP + dADP <=> ADP + dATP (R01137, EC 2.7.4.6). Catalysed by nucleoside-diphosphate kinase: LBP_cg0215.
Step 3: New starting compound: GDP => dGDP. dGDP + Thioredoxin disulfide + H2O <=> GDP + Thioredoxin (R02019, EC 1.17.4.1). Catalysed by ribonucleoside-diphosphate reductase alpha chain: LBP_cg0508; ribonucleoside-diphosphate reductase beta chain: LBP_cg0507.
Step 4: dGDP <=> dGTP. ATP + dGDP <=> ADP + dGTP (R01857, EC 2.7.4.6). Catalysed by nucleoside-diphosphate kinase: LBP_cg0215.
Step 5: New starting compound: CDP => dCDP. dCDP + Thioredoxin disulfide + H2O <=> Thioredoxin + CDP (R02024, EC 1.17.4.1). Catalysed by ribonucleoside-diphosphate reductase alpha chain: LBP_cg0508; ribonucleoside-diphosphate reductase beta chain: LBP_cg0507.
Step 6: dCDP => dCTP. ATP + dCDP <=> ADP + dCTP (R02326, EC 2.7.4.6). Catalysed by nucleoside-diphosphate kinase: LBP_cg0215.
Step 7: New starting compound: UDP => dUDP. dUDP + Thioredoxin disulfide + H2O <=> Thioredoxin + UDP (R02018, EC 1.17.4.1). Catalysed by ribonucleoside-diphosphate reductase alpha chain: LBP_cg0508; ribonucleoside-diphosphate reductase beta chain: LBP_cg0507.
Step 8: dUDP => dUTP. ATP + dUDP <=> ADP + dUTP (R02331, EC 2.7.4.6). Catalysed by nucleoside-diphosphate kinase: LBP_cg0215.

Further reactions
- D-Ribose 5-phosphate => 5-Phospho-alpha-D-ribose 1-diphosphate. ATP + D-Ribose 5-phosphate <=> AMP + 5-Phospho-alpha-D-ribose 1-diphosphate (R01049, EC 2.7.6.1). Catalysed by ribose-phosphate pyrophosphokinase: LBP_cg0384, LBP_cg1766.
- 1-(5'-Phosphoribosyl)-5-amino-4-imidazolecarboxamide <=> 5-Amino-4-imidazolecarboxyamide. 1-(5'-Phosphoribosyl)-5-amino-4-imidazolecarboxamide + Diphosphate <=> 5-Amino-4-imidazolecarboxyamide + 5-Phospho-alpha-D-ribose 1-diphosphate (R04378, EC 2.4.2.7). Catalysed by adenine phosphoribosyltransferase: LBP_cg1695.
- Adenine => Hypoxanthine. Adenine + H2O <=> Hypoxanthine + Ammonia (R01244, EC 3.5.4.2). Catalysed by adenine deaminase: LBP_cg2718.
- Hypoxanthine => IMP. IMP + Diphosphate <=> Hypoxanthine + 5-Phospho-alpha-D-ribose 1-diphosphate (R01132, EC 2.4.2.8). Catalysed by hypoxanthine phosphoribosyltransferase: LBP_cg0438.
- dAMP <=> dADP. ATP + dAMP <=> ADP + dADP (R01547, EC 2.7.4.3). Catalysed by adenylate kinase: LBP_cg0832.
- AMP <=> Adenine. AMP + Diphosphate <=> Adenine + 5-Phospho-alpha-D-ribose 1-diphosphate (R00190, EC 2.4.2.7). Catalysed by adenine phosphoribosyltransferase: LBP_cg1695.
- Xanthine => Xanthosine 5'-phosphate. Xanthosine 5'-phosphate + Diphosphate <=> Xanthine + 5-Phospho-alpha-D-ribose 1-diphosphate (R02142, EC 2.4.2.22, 2.4.2.8). Catalysed by hypoxanthine phosphoribosyltransferase: LBP_cg0438; xanthine phosphoribosyltransferase: LBP_cg0903.
- P1,P4-Bis(5'-adenosyl)tetraphosphate => ADP. P1,P4-Bis(5'-adenosyl)tetraphosphate + H2O <=> 2 ADP (R00125, EC 3.6.1.41). Catalysed by bis(5'-nucleosyl)-tetraphosphatase (symmetrical): LBP_cg1159.
- 3',5'-Cyclic AMP => AMP. 3',5'-Cyclic AMP + H2O <=> AMP (R00191, EC 3.1.4.53). Catalysed by 3',5'-cyclic-AMP phosphodiesterase: LBP_cg2652.
- ATP => dATP. ATP + Formate <=> dATP + CO2 + H2O (R11634, EC 1.1.98.6). Catalysed by ribonucleoside-triphosphate reductase (formate): LBP_cg2401.
- GMP => IMP. IMP + Ammonia + NADP+ <=> GMP + NADPH + H+ (R01134, EC 1.7.1.7). Catalysed by GMP reductase: LBP_cg2670.
- Guanine => GMP. GMP + Diphosphate <=> Guanine + 5-Phospho-alpha-D-ribose 1-diphosphate (R01229, EC 2.4.2.22, 2.4.2.8). Catalysed by hypoxanthine phosphoribosyltransferase: LBP_cg0438; xanthine phosphoribosyltransferase: LBP_cg0903.
- dGTP => dGMP. dGTP + H2O <=> dGMP + Diphosphate (R01855, EC 3.6.1.-). Catalysed by XTP/dITP diphosphohydrolase: LBP_cg1858, LBP_cg2690.
- dGMP <=> dGDP. ATP + dGMP <=> ADP + dGDP (R02090, EC 2.7.4.8). Catalysed by guanylate kinase: LBP_cg0658, LBP_cg1228.
- N6-Succino-2-amino-2'-deoxyadenylate => dZMP. N6-Succino-2-amino-2'-deoxyadenylate <=> dZMP + Fumarate (R12851, EC 4.3.2.2). Catalysed by adenylosuccinate lyase: LBP_cg2668.
- dZMP => dZDP. dZMP + ATP <=> dZDP + ADP (R12852, EC 2.7.4.8). Catalysed by guanylate kinase: LBP_cg0658, LBP_cg1228.
- dZDP => dZTP. dZDP + ATP <=> dZTP + ADP (R12853, EC 2.7.4.6). Catalysed by nucleoside-diphosphate kinase: LBP_cg0215.
- GTP => Guanosine 3'-diphosphate 5'-triphosphate. ATP + GTP <=> AMP + Guanosine 3'-diphosphate 5'-triphosphate (R00429, EC 2.7.6.5). Catalysed by GTP diphosphokinase / guanosine-3',5'-bis(diphosphate) 3'-diphosphatase: LBP_cg1568; GTP pyrophosphokinase: LBP_cg0253, LBP_cg1815.
- Guanosine 3'-diphosphate 5'-triphosphate <=> Guanosine 3',5'-bis(diphosphate). Guanosine 3'-diphosphate 5'-triphosphate + H2O <=> Guanosine 3',5'-bis(diphosphate) + Orthophosphate (R03409, EC 3.6.1.11, 3.6.1.40). Catalysed by exopolyphosphatase / guanosine-5'-triphosphate,3'-diphosphate pyrophosphatase: LBP_cg0354, LBP_cg0637, LBP_cg0639.
- Guanosine 3',5'-bis(diphosphate) <=> GDP. Guanosine 3',5'-bis(diphosphate) + H2O <=> GDP + Diphosphate (R00336, EC 3.1.7.2). Catalysed by GTP diphosphokinase / guanosine-3',5'-bis(diphosphate) 3'-diphosphatase: LBP_cg1568.
- GTP => dGTP. GTP + Formate <=> dGTP + CO2 + H2O (R11633, EC 1.1.98.6). Catalysed by ribonucleoside-triphosphate reductase (formate): LBP_cg2401.
- IDP <=> ITP. ATP + IDP <=> ADP + ITP (R00722, EC 2.7.4.6). Catalysed by nucleoside-diphosphate kinase: LBP_cg0215.
- ITP => IMP. ITP + H2O <=> IMP + Diphosphate (R00720, EC 3.6.1.66). Catalysed by XTP/dITP diphosphohydrolase: LBP_cg1858, LBP_cg2690.
- ADP-ribose => D-Ribose 5-phosphate. ADP-ribose + H2O <=> AMP + D-Ribose 5-phosphate (R01054, EC 3.6.1.13, 3.6.1.-). Catalysed by ADP-ribose diphosphatase: LBP_cg1780, LBP_cg2262.
- alpha-D-Ribose 1-phosphate <=> D-Ribose 5-phosphate (R01057, EC 5.4.2.2). Catalysed by phosphoglucomutase: LBP_cg0570.
- XTP => Xanthosine 5'-phosphate. XTP + H2O <=> Xanthosine 5'-phosphate + Diphosphate (R02720, EC 3.6.1.66). Catalysed by XTP/dITP diphosphohydrolase: LBP_cg1858, LBP_cg2690.
- dIDP <=> dITP. ATP + dIDP <=> ADP + dITP (R03530, EC 2.7.4.6). Catalysed by nucleoside-diphosphate kinase: LBP_cg0215.
- dITP => 2'-Deoxyinosine 5'-phosphate. dITP + H2O <=> 2'-Deoxyinosine 5'-phosphate + Diphosphate (R03531, EC 3.6.1.66). Catalysed by XTP/dITP diphosphohydrolase: LBP_cg1858, LBP_cg2690.
- 2',3'-Cyclic AMP => 3'-AMP. 2',3'-Cyclic AMP + H2O <=> 3'-AMP (R03537, EC 3.1.4.16). Catalysed by 2',3'-cyclic-nucleotide 2'-phosphodiesterase / 3'-nucleotidase: LBP_cg2758; 2',3'-cyclic-nucleotide 2'-phosphodiesterase: LBP_cg1884.
- 3'-AMP => Adenosine. 3'-AMP + H2O <=> Adenosine + Orthophosphate (R01562, EC 3.1.3.6). Catalysed by 2',3'-cyclic-nucleotide 2'-phosphodiesterase / 3'-nucleotidase: LBP_cg2758.
- 2',3'-Cyclic GMP => Guanosine 3'-phosphate. 2',3'-Cyclic GMP + H2O <=> Guanosine 3'-phosphate (R05135, EC 3.1.4.16). Catalysed by 2',3'-cyclic-nucleotide 2'-phosphodiesterase / 3'-nucleotidase: LBP_cg2758; 2',3'-cyclic-nucleotide 2'-phosphodiesterase: LBP_cg1884.
- Guanosine 3'-phosphate => Guanosine. Guanosine 3'-phosphate + H2O <=> Guanosine + Orthophosphate (R02148, EC 3.1.3.6). Catalysed by 2',3'-cyclic-nucleotide 2'-phosphodiesterase / 3'-nucleotidase: LBP_cg2758.
- Sulfate => Adenylyl sulfate. ATP + Sulfate <=> Diphosphate + Adenylyl sulfate (R00529, EC 2.7.7.4). Catalysed by sulfate adenylyltransferase: LBP_cg1049.
- Adenylyl sulfate => 3'-Phosphoadenylyl sulfate. ATP + Adenylyl sulfate <=> ADP + 3'-Phosphoadenylyl sulfate (R00509, EC 2.7.1.25). Catalysed by adenylylsulfate kinase: LBP_cg1050.

Name of this pathway: Purine metabolism - Lactiplantibacillus plantarum subsp. plantarum P-8
KEGG pathway lpr00230
Class: Metabolism > Nucleotide metabolism

Modules complete in this genome
- De novo purine biosynthesis, PRPP + glutamine => IMP (M00048)
- Adenine ribonucleotide biosynthesis, IMP => ADP,ATP (M00049)
- Guanine ribonucleotide biosynthesis, IMP => GDP,GTP (M00050)
- Deoxyribonucleotide biosynthesis, ADP/GDP/CDP/UDP => dATP/dGTP/dCTP/dUTP (M00053)
- PRPP biosynthesis, ribose-5P => PRPP (M00005)
